# Carbon metabolism - Nesoenas mayeri (pink pigeon)
KEGG pathway nmay01200
Organism: Nesoenas mayeri (pink pigeon)
Genes are placed on KEGG's reference pathway by orthology. The organism may not use every step.
Only part of this genome's gene assignments is listed here.
Class: Pathway map

Carbon metabolism is the most basic aspect of life. This map presents an overall view of central carbon metabolism, where the number of carbons is shown for each compound denoted by a circle, excluding a cofactor (CoA, CoM, THF, or THMPT) that is replaced by an asterisk. The map contains carbon utilization pathways of glycolysis (map00010), pentose phosphate pathway (map00030), and citrate cycle (map00020), and six known carbon fixation pathways (map00710 and map00720) as well as some pathways of methane metabolism (map00680). The six carbon fixation pathways are: (1) reductive pentose phosphate cycle (Calvin cycle) in plants and cyanobacteria that perform oxygenic photosynthesis, (2) reductive citrate cycle in photosynthetic green sulfur bacteria and some chemolithoautotrophs, (3) 3-hydroxypropionate bi-cycle in photosynthetic green nonsulfur bacteria, two variants of 4-hydroxybutyrate pathways in Crenarchaeota called (4) hydroxypropionate-hydroxybutyrate cycle and (5) dicarboxylate-hydroxybutyrate cycle, and (6) reductive acetyl-CoA pathway in methanogenic bacteria.

Citrate cycle, second carbon oxidation, 2-oxoglutarate => oxaloacetate (module M00011, complete in this genome):
1) 2-Oxoglutarate + Enzyme N6-(lipoyl)lysine => [Dihydrolipoyllysine-residue succinyltransferase] S-succinyldihydrolipoyllysine. 2-Oxoglutarate + Thiamin diphosphate <=> 3-Carboxy-1-hydroxypropyl-ThPP + CO2 (R00621, EC 1.2.4.2). Catalysed by 2-oxoglutarate dehydrogenase E1 component: OGDHL (308042697), OGDH (308050186). Then: 3-Carboxy-1-hydroxypropyl-ThPP + Enzyme N6-(lipoyl)lysine <=> [Dihydrolipoyllysine-residue succinyltransferase] S-succinyldihydrolipoyllysine + Thiamin diphosphate (R03316, EC 1.2.4.2). Catalysed by 2-oxoglutarate dehydrogenase E1 component: OGDHL, OGDH. Alternatively: 2-Oxoglutarate + Enzyme N6-(lipoyl)lysine <=> [Dihydrolipoyllysine-residue succinyltransferase] S-succinyldihydrolipoyllysine + CO2 (R01700, EC 1.2.4.2). Catalysed by 2-oxoglutarate dehydrogenase E1 component: OGDHL, OGDH.
2) [Dihydrolipoyllysine-residue succinyltransferase] S-succinyldihydrolipoyllysine => Succinyl-CoA + Enzyme N6-(dihydrolipoyl)lysine. Reaction R02570.
3) Enzyme N6-(dihydrolipoyl)lysine => Enzyme N6-(lipoyl)lysine. Enzyme N6-(dihydrolipoyl)lysine + NAD+ <=> Enzyme N6-(lipoyl)lysine + NADH + H+ (R07618, EC 1.8.1.4). Catalysed by dihydrolipoyl dehydrogenase: DLD (308053107).
4) Succinyl-CoA <=> Succinate. GTP + Succinate + CoA <=> GDP + Orthophosphate + Succinyl-CoA (R00432, EC 6.2.1.4). Catalysed by succinyl-CoA synthetase alpha subunit: SUCLG1 (308040280); succinyl-CoA synthetase beta subunit: SUCLG2 (308044136), SUCLA2 (308052890). Alternatively: ITP + Succinate + CoA <=> IDP + Orthophosphate + Succinyl-CoA (R00727, EC 6.2.1.4). Catalysed by succinyl-CoA synthetase alpha subunit: SUCLG1; succinyl-CoA synthetase beta subunit: SUCLG2, SUCLA2.
5) Succinate <=> Fumarate. Quinone + Succinate <=> Hydroquinone + Fumarate (R02164, EC 1.3.5.1). Catalysed by succinate dehydrogenase (ubiquinone) cytochrome b560 subunit: SDHC (308050945).
6) Fumarate <=> (S)-Malate. (S)-Malate <=> Fumarate + H2O (R01082, EC 4.2.1.2). Catalysed by fumarate hydratase, class II: FH (308037810).
7) (S)-Malate <=> Oxaloacetate. (S)-Malate + NAD+ <=> Oxaloacetate + NADH + H+ (R00342, EC 1.1.1.37). Catalysed by malate dehydrogenase: MDH2 (308048203).

Glycolysis (Embden-Meyerhof pathway), glucose => pyruvate (module M00001, partly present):
1) alpha-D-Glucose => alpha-D-Glucose 6-phosphate. ATP + alpha-D-Glucose <=> ADP + alpha-D-Glucose 6-phosphate (R01786, EC 2.7.1.1). Catalysed by hexokinase: HK1 (308042170), LOC308042171 (308042171), HK3 (308045758), LOC308050306 (308050306).
2) alpha-D-Glucose 6-phosphate <=> D-Fructose 6-phosphate. Reaction R13199.
3) D-Fructose 6-phosphate => D-Fructose 1,6-bisphosphate. ATP + D-Fructose 6-phosphate <=> ADP + D-Fructose 1,6-bisphosphate (R00756, EC 2.7.1.11). Catalysed by 6-phosphofructokinase 1: PFKP (308037803), PFKL (308043744), PFKM (308050392).
4) D-Fructose 1,6-bisphosphate <=> Glycerone phosphate + D-Glyceraldehyde 3-phosphate (R01068, EC 4.1.2.13). Catalysed by fructose-bisphosphate aldolase, class I: ALDOC (308048124), ALDOA (308051141), ALDOB (308051772).
5) Glycerone phosphate <=> D-Glyceraldehyde 3-phosphate. D-Glyceraldehyde 3-phosphate <=> Glycerone phosphate (R01015, EC 5.3.1.1). Catalysed by triosephosphate isomerase (TIM): TPI1 (308045973).
6) D-Glyceraldehyde 3-phosphate <=> 3-Phospho-D-glyceroyl phosphate. Reaction R01061 or R01063.
7) 3-Phospho-D-glyceroyl phosphate <=> 3-Phospho-D-glycerate. Reaction R01512.
8) 3-Phospho-D-glycerate <=> 2-Phospho-D-glycerate. 2-Phospho-D-glycerate <=> 3-Phospho-D-glycerate (R01518, EC 5.4.2.11). Catalysed by 2,3-bisphosphoglycerate-dependent phosphoglycerate mutase: PGAM1 (308042342).
9) 2-Phospho-D-glycerate <=> Phosphoenolpyruvate. 2-Phospho-D-glycerate <=> Phosphoenolpyruvate + H2O (R00658, EC 4.2.1.11). Catalysed by enolase 4: ENO4 (308042441).
10) Phosphoenolpyruvate => Pyruvate. ATP + Pyruvate <=> ADP + Phosphoenolpyruvate (R00200, EC 2.7.1.40). Catalysed by pyruvate kinase: PKM (308044629).

Citrate cycle (TCA cycle, Krebs cycle) (module M00009, partly present):
1) Acetyl-CoA + Oxaloacetate <=> Citrate. Reaction R00351.
2) Citrate => Isocitrate. Citrate <=> cis-Aconitate + H2O (R01325, EC 4.2.1.3). Catalysed by aconitate hydratase: ACO2 (308042884), ACO1 (308052177). Then: Isocitrate <=> cis-Aconitate + H2O (R01900, EC 4.2.1.3). Catalysed by aconitate hydratase: ACO2, ACO1. Alternatively: Citrate <=> Isocitrate (R01324, EC 4.2.1.3). Catalysed by aconitate hydratase: ACO2, ACO1.
3) Isocitrate <=> 2-Oxoglutarate. Isocitrate + NAD+ <=> 2-Oxoglutarate + CO2 + NADH + H+ (R00709, EC 1.1.1.41). Catalysed by isocitrate dehydrogenase (NAD+): IDH3A (308044613).
4) 2-Oxoglutarate + Enzyme N6-(lipoyl)lysine => [Dihydrolipoyllysine-residue succinyltransferase] S-succinyldihydrolipoyllysine. Reaction R00621 (OGDHL, OGDH), as in step 1 of module M00011. Then: Reaction R03316 (OGDHL, OGDH), as in step 1 of module M00011. Alternatively: Reaction R01700 (OGDHL, OGDH), as in step 1 of module M00011.
5) [Dihydrolipoyllysine-residue succinyltransferase] S-succinyldihydrolipoyllysine => Succinyl-CoA + Enzyme N6-(dihydrolipoyl)lysine. Reaction R02570.
6) Enzyme N6-(dihydrolipoyl)lysine => Enzyme N6-(lipoyl)lysine. Reaction R07618 (DLD), as in step 3 of module M00011.
7) Succinyl-CoA <=> Succinate. Reaction R00432 (SUCLG1, SUCLG2, SUCLA2), as in step 4 of module M00011. Alternatively: Reaction R00727 (SUCLG1, SUCLG2, SUCLA2), as in step 4 of module M00011.
8) Succinate <=> Fumarate. Reaction R02164 (SDHC), as in step 5 of module M00011.
9) Fumarate <=> (S)-Malate. Reaction R01082 (FH), as in step 6 of module M00011.
10) (S)-Malate <=> Oxaloacetate. Reaction R00342 (MDH2), as in step 7 of module M00011.

Malonate semialdehyde pathway, propanoyl-CoA => acetyl-CoA (module M00013, partly present):
1) Propanoyl-CoA => Propenoyl-CoA. Propanoyl-CoA + Oxygen <=> Propenoyl-CoA + Hydrogen peroxide (R12356, EC 1.3.3.6). Catalysed by acyl-CoA oxidase: ACOX3 (308039663), ACOX1 (308047622).
2) Propenoyl-CoA => 3-Hydroxypropionyl-CoA. 3-Hydroxypropionyl-CoA <=> Propenoyl-CoA + H2O (R03045, EC 4.2.1.17). Catalysed by enoyl-CoA hydratase: ECHS1 (308042450).
3) 3-Hydroxypropionyl-CoA => 3-Hydroxypropanoate. 3-Hydroxypropanoate + CoA <=> 3-Hydroxypropionyl-CoA + H2O (R03158, EC 3.1.2.4). Catalysed by 3-hydroxyisobutyryl-CoA hydrolase: HIBCH (308041732).
4) 3-Hydroxypropanoate => 3-Oxopropanoate. Reaction R01608.
5) 3-Oxopropanoate => Acetyl-CoA. Reaction R00705 or R00706.

Glycine cleavage system (module M00621, partly present):
1) Glycine + Lipoylprotein => [Protein]-S8-aminomethyldihydrolipoyllysine + CO2. Reaction R03425.
2) [Protein]-S8-aminomethyldihydrolipoyllysine + Tetrahydrofolate <=> Dihydrolipoylprotein + 5,10-Methylenetetrahydrofolate + Ammonia (R04125, EC 2.1.2.10). Catalysed by glycine cleavage system T protein (aminomethyltransferase): AMT (308044048).
3) Dihydrolipoylprotein => Lipoylprotein. Dihydrolipoylprotein + NAD+ <=> Lipoylprotein + NADH + H+ (R03815, EC 1.8.1.4). Catalysed by dihydrolipoyl dehydrogenase: DLD.
4) From the substrate of step 2: Glycine + Tetrahydrofolate => Ammonia + 5,10-Methylenetetrahydrofolate. Glycine + Tetrahydrofolate + NAD+ <=> 5,10-Methylenetetrahydrofolate + Ammonia + CO2 + NADH + H+ (R01221, EC 1.4.1.27). Catalysed by dihydrolipoyl dehydrogenase: DLD; glycine cleavage system T protein (aminomethyltransferase): AMT.

Serine biosynthesis, glycerate-3P => serine (module M00020, partly present):
1) 3-Phospho-D-glycerate => 3-Phosphonooxypyruvate. 3-Phospho-D-glycerate + NAD+ <=> 3-Phosphonooxypyruvate + NADH + H+ (R01513, EC 1.1.1.95). Catalysed by D-3-phosphoglycerate dehydrogenase / 2-oxoglutarate reductase: PHGDH (308042933).
2) 3-Phosphonooxypyruvate => O-Phospho-L-serine. Reaction R04173.
3) O-Phospho-L-serine => L-Serine. O-Phospho-L-serine + H2O <=> L-Serine + Orthophosphate (R00582, EC 3.1.3.3). Catalysed by phosphoserine phosphatase: PSPH (308048253).

Pentose phosphate pathway, oxidative phase, glucose-6P => ribulose-5P (module M00006, partly present):
1) beta-D-Glucose 6-phosphate => D-Glucono-1,5-lactone 6-phosphate. Reaction R02736 or R10907.
2) D-Glucono-1,5-lactone 6-phosphate => 6-Phospho-D-gluconate. Reaction R02035.
3) 6-Phospho-D-gluconate => D-Ribulose 5-phosphate. 6-Phospho-D-gluconate + NADP+ <=> D-Ribulose 5-phosphate + CO2 + NADPH + H+ (R01528, EC 1.1.1.44). Catalysed by 6-phosphogluconate dehydrogenase: PGD (308049154). Alternatively: 6-Phospho-D-gluconate + NAD+ <=> D-Ribulose 5-phosphate + CO2 + NADH + H+ (R10221, EC 1.1.1.343). Catalysed by 6-phosphogluconate dehydrogenase: PGD.

Propanoyl-CoA metabolism, propanoyl-CoA => succinyl-CoA (module M00741, partly present):
1) Propanoyl-CoA => (S)-Methylmalonyl-CoA. ATP + Propanoyl-CoA + HCO3- <=> ADP + Orthophosphate + (S)-Methylmalonyl-CoA (R01859, EC 6.4.1.3). Catalysed by propionyl-CoA carboxylase alpha subunit: PCCA (308047738); propionyl-CoA carboxylase beta subunit: PCCB (308043620).
2) (S)-Methylmalonyl-CoA => (R)-Methylmalonyl-CoA. Reaction R02765.
3) (R)-Methylmalonyl-CoA <=> Succinyl-CoA (R00833, EC 5.4.99.2). Catalysed by methylmalonyl-CoA mutase: MMUT (308039454).

Further reactions:
  Crotonoyl-CoA <=> (S)-3-Hydroxybutanoyl-CoA. (S)-3-Hydroxybutanoyl-CoA <=> Crotonoyl-CoA + H2O (R03026, EC 4.2.1.17). Catalysed by enoyl-CoA hydratase: ECHS1.
  D-Erythrose 4-phosphate + Glycerone phosphate => Sedoheptulose 1,7-bisphosphate. Sedoheptulose 1,7-bisphosphate <=> Glycerone phosphate + D-Erythrose 4-phosphate (R01829, EC 4.1.2.13). Catalysed by fructose-bisphosphate aldolase, class I: ALDOC, ALDOA, ALDOB.
  Hydrogen peroxide => Oxygen. 2 Hydrogen peroxide <=> Oxygen + 2 H2O (R00009, EC 1.11.1.6). Catalysed by catalase: CAT (308041492).
  Glyoxylate + L-Glutamate => 2-Oxoglutarate + Glycine. Glycine + 2-Oxoglutarate <=> Glyoxylate + L-Glutamate (R00372, EC 2.6.1.44). Catalysed by alanine-glyoxylate transaminase / serine-glyoxylate transaminase / serine-pyruvate transaminase: AGXT (308043466).
  Glyoxylate => Glycine. L-Alanine + Glyoxylate <=> Pyruvate + Glycine (R00369, EC 2.6.1.44). Catalysed by alanine-glyoxylate transaminase / serine-glyoxylate transaminase / serine-pyruvate transaminase: AGXT.
  L-Serine + Glyoxylate <=> Hydroxypyruvate + Glycine (R00588, EC 2.6.1.45). Catalysed by alanine-glyoxylate transaminase / serine-glyoxylate transaminase / serine-pyruvate transaminase: AGXT.
  Oxaloacetate <=> L-Aspartate. L-Aspartate + 2-Oxoglutarate <=> Oxaloacetate + L-Glutamate (R00355, EC 2.6.1.1). Catalysed by aspartate aminotransferase, mitochondrial: GOT2 (308045176).
  Acetate => Acetyl-CoA. ATP + Acetate + CoA <=> AMP + Diphosphate + Acetyl-CoA (R00235, EC 6.2.1.1). Catalysed by acetyl-CoA synthetase: ACSS1 (308039066), ACSS2 (308046784).
  Glycerone => Glycerone phosphate. ATP + Glycerone <=> ADP + Glycerone phosphate (R01011, EC 2.7.1.29). Catalysed by triose/dihydroxyacetone kinase / FAD-AMP lyase (cyclizing): TKFC (308041076).
  2-Oxoglutarate <=> L-Glutamate. L-Glutamate + NADP+ + H2O <=> 2-Oxoglutarate + Ammonia + NADPH + H+ (R00248, EC 1.4.1.3). Catalysed by glutamate dehydrogenase (NAD(P)+): GLUD1 (308042176), LOC308045807 (308045807).
  Pyruvate => Acetyl-CoA. Pyruvate + CoA + NAD+ <=> Acetyl-CoA + CO2 + NADH + H+ (R00209, EC 1.2.1.104). Catalysed by pyruvate dehydrogenase E1 component subunit beta: PDHB (308044082); dihydrolipoyl dehydrogenase: DLD.
  Butanoyl-CoA => Crotonoyl-CoA. Butanoyl-CoA + FAD <=> FADH2 + Crotonoyl-CoA (R01175, EC 1.3.3.6). Catalysed by acyl-CoA oxidase: ACOX3, ACOX1.
  2-Oxoglutarate => Succinyl-CoA. 2-Oxoglutarate + CoA + NAD+ <=> Succinyl-CoA + CO2 + NADH + H+ (R08549, EC 1.2.1.105). Catalysed by 2-oxoglutarate dehydrogenase E1 component: OGDHL, OGDH; dihydrolipoyl dehydrogenase: DLD.
  L-Serine => Ammonia + Pyruvate. L-Serine <=> Pyruvate + Ammonia (R00220, EC 4.3.1.19). Catalysed by threonine dehydratase: LOC308042619 (308042619).
  D-Gluconic acid => 6-Phospho-D-gluconate. ATP + D-Gluconic acid <=> ADP + 6-Phospho-D-gluconate (R01737, EC 2.7.1.12). Catalysed by gluconokinase: IDNK (308052050).
  D-Glucono-1,5-lactone => D-Gluconic acid. D-Glucono-1,5-lactone + H2O <=> D-Gluconic acid (R01519, EC 3.1.1.17). Catalysed by gluconolactonase: LOC308044295 (308044295), LOC308046686 (308046686).

Modules complete in this genome:
  Citrate cycle, second carbon oxidation, 2-oxoglutarate => oxaloacetate (M00011)
